GCF_022693565.1 (pascalaldo/bigg_models_data): Cell Envelope Biosynthesis, Cellulose Metabolism
Organism: an organism or community that the file does not name
3 reactions.
The model file names no subsystems; reactions are grouped by the subsystem or pathway that their identifiers have in BiGG, VMH, KEGG or MetaCyc, so a group may be only a fragment of its pathway.

1. Cellulose synthase  UDP forming (CELLS)
   H2O [cytosol] + 4 UDPglucose [cytosol] => Cellulose (n=4 repeating units) [periplasm] + 4 H+ [cytosol] + 4 UDP [cytosol]

2. Endo 1 4 D glucanase cellolose (CELASEpp)
   Cellulose (n=4 repeating units) + H2O => 2 Cellobiose  (periplasm)

3. Beta glucosidase  periplasmic (BGLApp)
   Cellobiose + H2O => 2 D-Glucose  (periplasm)